# RNA polymerase - Kitasatospora sp. NA04385
KEGG pathway kis03020
Organism: Kitasatospora sp. NA04385 (Prokaryotes > Bacteria > Actinomycetota > Kitasatospora)
Derived from the reference map by orthology, which does not show that the pathway is active here.
Only part of this genome's gene assignments is listed here.
Class: Genetic Information Processing > Transcription

[Genes]
rpoB (HUT16_13915): DNA-directed RNA polymerase subunit beta [K03043; EC 2.7.7.6]
HUT16_05585: DNA-directed RNA polymerase subunit omega [K03060; EC 2.7.7.6]
